Organism: Saccharomyces cerevisiae S288C
Source: YMDB

## Reactions of these enzymes among the pathway's metabolites
1. PA(10:0/16:1(11Z)) + Hydrogen Ion + Cytidine triphosphate => Pyrophosphate + CDP-DG(10:0/16:1(11Z)); enzyme: Phosphatidate cytidylyltransferase (CDS1), Phosphatidate cytidylyltransferase, mitochondrial (TAM41)
2. CDP-DG(10:0/16:1(11Z)) + Glycerol 3-phosphate => PGP(16:0/16:0) + Hydrogen Ion + Cytidine monophosphate; enzyme: CDP-diacylglycerol--glycerol-3-phosphate 3-phosphatidyltransferase (PGS1)
3. PGP(16:0/16:0) + water => phosphate + PG(16:0/16:0); enzyme: Phosphatidylglycerophosphatase GEP4, mitochondrial (GEP4)
4. PG(16:0/16:0) + CDP-DG(18:0/28:1(11Z)) => Cytidine monophosphate + Hydrogen Ion + CL(10:0/16:1(11Z)/18:0/28:1(11Z)); enzyme: Cardiolipin synthase (CRD1)
5. CL(10:0/16:1(11Z)/18:0/28:1(11Z)) => 1-MLCL(0:0/16:0/16:0/16:0); enzyme: Cld1p (N1P9W4)
6. 2-MLCL(16:0/16:0/16:0/0:0) => CL(10:0/16:1(11Z)/18:0/28:1(11Z)); enzyme: Taz1p (N1NWI7)

## Proteins
Probable 1-acyl-sn-glycerol-3-phosphate acyltransferase (SLC1, YDL052C, P33333); Glycerol-3-phosphate O-acyltransferase 1 (GPT1, YBL011W, P32784); Glycerol-3-phosphate O-acyltransferase 2 (GPT2, YKR067W, P36148); Lysophospholipid acyltransferase (ALE1, YOR175C, Q08548); CDP-diacylglycerol--glycerol-3-phosphate 3-phosphatidyltransferase (PGS1, YCL004W, P25578); Phosphatidate cytidylyltransferase (CDS1, YBR029C, P38221); Cardiolipin synthase (CRD1, YDL142C, Q07560); Lipase 5 (TGL5, YOR081C, Q12043); Lipase 4 (TGL4, YKR089C, P36165); Phosphatidylglycerophosphatase GEP4, mitochondrial (GEP4, YHR100C, P38812); Taz1p (N1NWI7); Cld1p (N1P9W4); Mitochondrial distribution and morphology protein 35 (MDM35, YKL053C-A, O60200); Mitochondrial distribution and morphology protein 10 (MDM10, YAL010C, P18409); Maintenance of mitochondrial morphology protein 1 (MMM1, YLL006W, P41800); Mitochondrial distribution and morphology protein 34 (MDM34, YGL219C, P53083); Phosphatidate cytidylyltransferase, mitochondrial (TAM41, YGR046W, P53230); Protein UPS1, mitochondrial (UPS1, YLR193C, Q05776); Lysophosphatidic acid:oleoyl-CoA acyltransferase 1 (LOA1, YPR139C, Q06508); Mitochondrial distribution and morphology protein 12 (MDM12, YOL009C, Q92328)

## Metabolites
Coenzyme A; Glycerol 3-phosphate; Pyrophosphate; LPA(16:0/0:0); Cytidine triphosphate; Palmityl-CoA; Dihydroxyacetone phosphate; Cytidine monophosphate; NADPH; NADP; hexadec-2-enoyl-CoA; palmitoyl-CoA; hydron; water; phosphate; PA(16:0/16:1(9Z)); CL(10:0/16:1(11Z)/18:0/28:1(11Z)); 1-MLCL(0:0/16:0/16:0/16:0); 2-MLCL(16:0/16:0/16:0/0:0); CDP-DG(10:0/16:1(11Z)); CDP-DG(18:0/28:1(11Z)); PA(10:0/16:1(11Z)); PGP(16:0/16:0); PG(16:0/16:0); Glycerone phosphate

Pathway: Cardiolipin Biosynthesis CL(10:0/16:1(11Z)/18:0/28:1(11Z)) (PW005381)